Achromobacter xylosoxidans GCA_013282255.1 (cristalzucsd/Achromobacter_xylosoxidans): Methionine Metabolism
Organism: Achromobacter xylosoxidans
17 reactions and 19 genes.
The model file names no subsystems; reactions are grouped by the subsystem or pathway that their identifiers have in BiGG, VMH, KEGG or MetaCyc, so a group may be only a fragment of its pathway.

reaction | equation | compartment | EC | gene rule | PMID
Homoserine O-succinyltransferase | L-Homoserine + Succinyl-CoA => O-Succinyl-L-homoserine + CoA | cytoplasm | 2.3.1.46 | - | -
O-succinylhomoserine lyase (L-cysteine) | L-Cysteine + O-Succinyl-L-homoserine => H+ + L-Cystathionine + Succinate | cytoplasm | 2.5.1.48 | G_QKI79322__46__1 | -
Cystathionine b-lyase | L-Cystathionine + H2O => Ammonium + Pyruvate + L-Homocysteine | cytoplasm | 4.4.1.8 | G_QKI75834__46__1 or G_QKI78506__46__1 or G_QKI78437__46__1 or G_QKI75667__46__1 | -
Methionine synthase | 5-Methyltetrahydrofolate + L-Homocysteine => H+ + L-Methionine + 5,6,7,8-Tetrahydrofolate | cytoplasm | 2.1.1.13 | G_QKI76191__46__1 or G_QKI78838__46__1 or G_QKI77365__46__1 or G_QKI74755__46__1 | -
Methionine adenosyltransferase | L-Methionine + ATP + H2O => Phosphate + S-Adenosyl-L-methionine + Diphosphate | cytoplasm | 2.5.1.6 | G_QKI75502__46__1 | -
Methionine oxidation 2 (spontaneous) | L-Methionine + Hydrogen peroxide => H2O + L-methionine-R-sulfoxide | cytoplasm | - | G_QKI78156__46__1 or G_QKI76186__46__1 | -
L-methionine-R-sulfoxide reductase | Reduced thioredoxin + L-methionine-R-sulfoxide => L-Methionine + Oxidized thioredoxin + H2O | cytoplasm | 1.8.4.14 | G_QKI76473__46__1 or G_QKI77539__46__1 or (G_QKI76473__46__1 and G_QKI77539__46__1) or G_QKI78149__46__1 or G_QKI78486__46__1 | -
L-amino acid N-acyltransferase | Acetyl-CoA + L-Methionine <=> H+ + N-Acetylmethionine + CoA | cytoplasm | - | G_QKI76867__46__1 | -
Methionine oxidation (spontaneous) | L-Methionine + Hydrogen peroxide => H2O + L-Methionine Sulfoxide | cytoplasm | - | G_QKI79698__46__1 | -
L-methionine-S-oxide reductase | Reduced thioredoxin + L-Methionine Sulfoxide => L-Methionine + Oxidized thioredoxin + H2O | cytoplasm | 1.8.4.14, 1.8.4.13 | G_QKI76473__46__1 or G_QKI77539__46__1 or (G_QKI76473__46__1 and G_QKI77539__46__1) or G_QKI78149__46__1 or G_QKI78486__46__1 | -
S-adenosylhomocysteine nucleosidase | S-Adenosyl-L-homocysteine + H2O => S-Ribosyl-L-homocysteine + Adenine | cytoplasm | 3.2.2.9 | - | -
S-ribosylhomocysteine cleavage enzyme | S-Ribosyl-L-homocysteine => 4,5-dihydroxy-2,3-pentanedione + L-Homocysteine | cytoplasm | 4.4.1.21 | - | -
Autoinducer-2 kinase | 4,5-dihydroxy-2,3-pentanedione + ATP => H+ + ADP + (4S)-4-hydroxy-5-phosphonooxypentane-2,3-dione | cytoplasm | - | G_QKI76229__46__1 | -
Phospho-AI-2 isomerase | (4S)-4-hydroxy-5-phosphonooxypentane-2,3-dione => 3-hydroxy-5-phosphonooxypentane-2,4-dione | cytoplasm | - | - | -
3-hydroxy-2,4-pentadione 5-phosphate thiolase | 3-hydroxy-5-phosphonooxypentane-2,4-dione + CoA => Dihydroxyacetone phosphate + Acetyl-CoA | cytoplasm | - | - | -
4,5-dihydroxy-2,3-pentanedione cyclization (spontaneous) | 4,5-dihydroxy-2,3-pentanedione => (2R,4S)-2-methyl-2,4-dihydroxydihydrofuran-3-one | cytoplasm | - | none (spontaneous) | -
(2R,4S)-2-methyl-2,3,3,4-tetrahydroxytetrahydrofuran synthesis (spontaneous) | (2R,4S)-2-methyl-2,4-dihydroxydihydrofuran-3-one + H2O => (2R,4S)-2-methyl-2,3,3,4-tetrahydroxytetrahydrofuran | cytoplasm | - | none (spontaneous) | -

Genes: G_QKI75502__46__1, G_QKI75834__46__1, G_QKI78506__46__1, G_QKI78437__46__1, G_QKI75667__46__1, G_QKI76191__46__1, G_QKI78838__46__1, G_QKI77365__46__1, G_QKI74755__46__1, G_QKI76473__46__1, G_QKI77539__46__1, G_QKI78149__46__1, G_QKI78486__46__1, G_QKI78156__46__1, G_QKI76186__46__1, G_QKI76229__46__1, G_QKI76867__46__1, G_QKI79322__46__1, G_QKI79698__46__1